Fatty acid synthesis in Campylobacter hominis ATCC BAA-381
Subsystem of AGORA 1.03 Campylobacter hominis ATCC BAA-381, a genome-scale metabolic model of Campylobacter hominis ATCC BAA-381. It holds 122 reactions and 9 genes.

- 2-methylpropionyl-ACP,isobutyryl-ACP + H+ + Malonyl-[acyl-carrier protein] => 4-methyl-3-oxo-pentanoyl-ACP + acyl carrier protein + CO2 in the cytosol. 2-methylpropionyl-ACPmalonyl-[acyl-carrier-protein] C-acyltransferase (decarboxylating), encoded by 6666666.58932.peg.1473 and 6666666.58932.peg.232.
- 4-methyl-3-oxo-pentanoyl-ACP + H+ + NADPH <=> 4-methyl-3-hydroxy-pentanoyl-ACP + NADP+ in the cytosol. 4-methyl-3-oxo-pentanoyl-ACPNADP+ oxidoreductase, encoded by 6666666.58932.peg.585 or 6666666.58932.peg.78 or 6666666.58932.peg.234.
- 4-methyl-3-hydroxy-pentanoyl-ACP => 4-methyl-trans-pent-2-enoyl-ACP + H2O in the cytosol. 4-methyl-3-hydroxy-pentanoyl-ACP hydro-lyase, encoded by 6666666.58932.peg.1347.
- 4-methyl-trans-pent-2-enoyl-ACP + H+ + NADH => 4-methyl-pentanoyl-ACP + NAD+ in the cytosol. 4-methyl-trans-pent-2-enoyl-ACPNAD+ oxidoreductase (A-specific), encoded by 6666666.58932.peg.779.
- 4-methyl-pentanoyl-ACP + H+ + Malonyl-[acyl-carrier protein] => 6-methyl-3-oxo-heptanoyl-ACP + acyl carrier protein + CO2 in the cytosol. 4-methyl-pentanoyl-ACPmalonyl-[acyl-carrier-protein] C-acyltransferase (decarboxylating), encoded by 6666666.58932.peg.1473 and 6666666.58932.peg.232.
- 6-methyl-3-oxo-heptanoyl-ACP + H+ + NADPH <=> 6-methyl-3-hydroxy-heptanoyl-ACP + NADP+ in the cytosol. 6-methyl-3-oxo-heptanoyl-ACPNADP+ oxidoreductase, encoded by 6666666.58932.peg.585 or 6666666.58932.peg.78 or 6666666.58932.peg.234.
- 6-methyl-3-hydroxy-heptanoyl-ACP => 6-methyl-trans-hept-2-enoyl-ACP + H2O in the cytosol. 6-methyl-3-hydroxy-heptanoyl-ACP hydro-lyase, encoded by 6666666.58932.peg.1347.
- 6-methyl-trans-hept-2-enoyl-ACP + H+ + NADH => 6-methyl-heptanoyl-ACP + NAD+ in the cytosol. 6-methyl-trans-hept-2-enoyl-ACPNAD+ oxidoreductase (A-specific), encoded by 6666666.58932.peg.779.
- 6-methyl-heptanoyl-ACP + H+ + Malonyl-[acyl-carrier protein] => 8-methyl-3-oxo-nonanoyl-ACP + acyl carrier protein + CO2 in the cytosol. 6-methyl-heptanoyl-ACPmalonyl-[acyl-carrier-protein] C-acyltransferase (decarboxylating), encoded by 6666666.58932.peg.1473 and 6666666.58932.peg.232.
- 8-methyl-3-oxo-nonanoyl-ACP + H+ + NADPH <=> 8-methyl-3-hydroxy-nonanoyl-ACP + NADP+ in the cytosol. 8-methyl-3-oxo-nonanoyl-ACPNADP+ oxidoreductase, encoded by 6666666.58932.peg.585 or 6666666.58932.peg.78 or 6666666.58932.peg.234.
- 8-methyl-3-hydroxy-nonanoyl-ACP => 8-methyl-trans-non-2-enoyl-ACP + H2O in the cytosol. 8-methyl-3-hydroxy-nonanoyl-ACP hydro-lyase, encoded by 6666666.58932.peg.1347.
- 8-methyl-trans-non-2-enoyl-ACP + H+ + NADH => 8-methyl-nonanoyl-ACP + NAD+ in the cytosol. 8-methyl-trans-non-2-enoyl-ACPNAD+ oxidoreductase (A-specific), encoded by 6666666.58932.peg.779.
- 8-methyl-nonanoyl-ACP + H+ + Malonyl-[acyl-carrier protein] => 10-methyl-3-oxo-undecanoyl-ACP + acyl carrier protein + CO2 in the cytosol. 8-methyl-nonanoyl-ACPmalonyl-[acyl-carrier-protein] C-acyltransferase (decarboxylating), encoded by 6666666.58932.peg.1473 and 6666666.58932.peg.232.
- 10-methyl-3-oxo-undecanoyl-ACP + H+ + NADPH <=> 10-methyl-3-hydroxy-undecanoyl-ACP + NADP+ in the cytosol. 10-methyl-3-oxo-undecanoyl-ACPNADP+ oxidoreductase, encoded by 6666666.58932.peg.585 or 6666666.58932.peg.78 or 6666666.58932.peg.234.
- 10-methyl-3-hydroxy-undecanoyl-ACP => 10-methyl-trans-undec-2-enoyl-ACP + H2O in the cytosol. 10-methyl-3-hydroxy-undecanoyl-ACP hydro-lyase, encoded by 6666666.58932.peg.1347.
- 10-methyl-trans-undec-2-enoyl-ACP + H+ + NADH => 10-methyl-undecanoyl-ACP + NAD+ in the cytosol. 10-methyl-trans-undec-2-enoyl-ACPNAD+ oxidoreductase (A-specific), encoded by 6666666.58932.peg.779.
- 10-methyl-undecanoyl-ACP + H+ + Malonyl-[acyl-carrier protein] => 12-methyl-3-oxo-tridecanoyl-ACP + acyl carrier protein + CO2 in the cytosol. 10-methyl-undecanoyl-ACPmalonyl-[acyl-carrier-protein] C-acyltransferase (decarboxylating), encoded by 6666666.58932.peg.1473 and 6666666.58932.peg.232.
- 12-methyl-3-oxo-tridecanoyl-ACP + H+ + NADPH <=> 12-methyl-3-hydroxy-tridecanoyl-ACP + NADP+ in the cytosol. 12-methyl-3-oxo-tridecanoyl-ACPNADP+ oxidoreductase, encoded by 6666666.58932.peg.585 or 6666666.58932.peg.78 or 6666666.58932.peg.234.
- 12-methyl-3-hydroxy-tridecanoyl-ACP => 12-methyl-trans-tridec-2-enoyl-ACP + H2O in the cytosol. 12-methyl-3-hydroxy-tridecanoyl-ACP hydro-lyase, encoded by 6666666.58932.peg.1347.
- 12-methyl-trans-tridec-2-enoyl-ACP + H+ + NADH => 12-methyl-tridecanoyl-ACP + NAD+ in the cytosol. 12-methyl-trans-tridec-2-enoyl-ACPNAD+ oxidoreductase (A-specific), encoded by 6666666.58932.peg.779.
- 12-methyl-tridecanoyl-ACP + H+ + Malonyl-[acyl-carrier protein] => 14-methyl-3-oxo-pentadecanoyl-ACP + acyl carrier protein + CO2 in the cytosol. 12-methyl-tridecanoyl-ACPmalonyl-[acyl-carrier-protein] C-acyltransferase (decarboxylating), encoded by 6666666.58932.peg.1473 and 6666666.58932.peg.232.
- 14-methyl-3-oxo-pentadecanoyl-ACP + H+ + NADPH <=> 14-methyl-3-hydroxy-pentadecanoyl-ACP + NADP+ in the cytosol. 14-methyl-3-oxo-pentadecanoyl-ACPNADP+ oxidoreductase, encoded by 6666666.58932.peg.585 or 6666666.58932.peg.78 or 6666666.58932.peg.234.
- 14-methyl-3-hydroxy-pentadecanoyl-ACP => 14-methyl-trans-pentadec-2-enoyl-ACP + H2O in the cytosol. 14-methyl-3-hydroxy-pentadecanoyl-ACP hydro-lyase, encoded by 6666666.58932.peg.1347.
- 14-methyl-trans-pentadec-2-enoyl-ACP + H+ + NADH => 14-methyl-pentadecanoyl-ACP + NAD+ in the cytosol. 14-methyl-trans-pentadec-2-enoyl-ACPNAD+ oxidoreductase (A-specific), encoded by 6666666.58932.peg.779.
- acyl carrier protein + ATP + laurate => AMP + Dodecanoyl-ACP (n-C12:0ACP) + Diphosphate in the cytosol. acyl-[acyl-carrier-protein] synthetase  (n-C12:0) (EC 6.2.1.), no gene assigned.
- Dodecanoyl-ACP (n-C12:0ACP) + H+ + Malonyl-[acyl-carrier protein] => 3-Oxotetradecanoyl-[acyl-carrier protein] + acyl carrier protein + CO2 in the cytosol. 3-oxoacyl-[acyl-carrier-protein] synthase (n-C14:0) (EC 2.3.1.86), encoded by 6666666.58932.peg.1473 and 6666666.58932.peg.232.
- 3-Oxotetradecanoyl-[acyl-carrier protein] + H+ + NADPH <=> (R)-3-Hydroxytetradecanoyl-[acyl-carrier protein] + NADP+ in the cytosol. 3-oxoacyl-[acyl-carrier-protein] reductase (n-C14:0) (EC 1.1.1.100, 2.3.1.-, 2.3.1.85), encoded by 6666666.58932.peg.585 or 6666666.58932.peg.78 or 6666666.58932.peg.234.
- (R)-3-Hydroxytetradecanoyl-[acyl-carrier protein] => H2O + trans-Tetradec-2-enoyl-[acyl-carrier protein] in the cytosol. 3-hydroxyacyl-[acyl-carrier-protein] dehydratase (n-C14:0) (EC 2.3.1.-, 2.3.1.85, 2.3.1.86), encoded by 6666666.58932.peg.1347.
- H+ + NADH + trans-Tetradec-2-enoyl-[acyl-carrier protein] => Myristoyl-ACP (n-C14:0ACP) + NAD+ in the cytosol. enoyl-[acyl-carrier-protein] reductase (NADH) (n-C14:0) (EC 2.3.1.-), encoded by 6666666.58932.peg.779.
- H+ + Malonyl-[acyl-carrier protein] + Myristoyl-ACP (n-C14:0ACP) => 3-Oxohexadecanoyl-[acyl-carrier protein] + acyl carrier protein + CO2 in the cytosol. 3-oxoacyl-[acyl-carrier-protein] synthase (n-C16:0) (EC 2.3.1.86), encoded by 6666666.58932.peg.1473 and 6666666.58932.peg.232.
- 3-Oxohexadecanoyl-[acyl-carrier protein] + H+ + NADPH <=> R-3-hydroxypalmitoyl-[acyl-carrier protein] + NADP+ in the cytosol. 3-oxoacyl-[acyl-carrier-protein] reductase (n-C16:0) (EC 1.1.1.100, 2.3.1.-, 2.3.1.85), encoded by 6666666.58932.peg.585 or 6666666.58932.peg.78 or 6666666.58932.peg.234.
- R-3-hydroxypalmitoyl-[acyl-carrier protein] => H2O + trans-Hexadec-2-enoyl-[acyl-carrier protein] in the cytosol. 3-hydroxyacyl-[acyl-carrier-protein] dehydratase (n-C16:0) (EC 2.3.1.-, 2.3.1.85, 2.3.1.86), encoded by 6666666.58932.peg.1347.
- H+ + NADH + trans-Hexadec-2-enoyl-[acyl-carrier protein] => NAD+ + Palmitoyl-ACP (n-C16:0ACP) in the cytosol. enoyl-[acyl-carrier-protein] reductase (NADH) (n-C16:0) (EC 1.3.1.9), encoded by 6666666.58932.peg.779.
- H+ + Malonyl-[acyl-carrier protein] + Palmitoyl-ACP (n-C16:0ACP) => 3-Oxooctadecanoyl-[acyl-carrier protein] + acyl carrier protein + CO2 in the cytosol. 3-oxoacyl-[acyl-carrier-protein] synthase (n-C18:0) (EC 2.3.1.41), encoded by 6666666.58932.peg.1473 and 6666666.58932.peg.232.
- 3-Oxooctadecanoyl-[acyl-carrier protein] + H+ + NADPH <=> (R)-3-Hydroxyoctadecanoyl-[acyl-carrier protein] + NADP+ in the cytosol. 3-oxoacyl-[acyl-carrier-protein] reductase (n-C18:0) (EC 1.1.1.100), encoded by 6666666.58932.peg.585 or 6666666.58932.peg.78 or 6666666.58932.peg.234.
- (R)-3-Hydroxyoctadecanoyl-[acyl-carrier protein] => H2O + trans-octadec-2-enoyl-[acyl-carrier protein] in the cytosol. 3-hydroxyacyl-[acyl-carrier-protein] dehydratase (n-C18:0) (EC 2.3.1.-, 4.2.1.-, 4.2.1.61), encoded by 6666666.58932.peg.1347.
- H+ + NADH + trans-octadec-2-enoyl-[acyl-carrier protein] => NAD+ + Octadecanoyl-ACP (n-C18:0ACP) in the cytosol. enoyl-[acyl-carrier-protein] reductase (NADH) (n-C18:0) (EC 1.3.1.9), encoded by 6666666.58932.peg.779.
- 2 H+ + Malonyl-[acyl-carrier protein] + Myristoyl-ACP (n-C14:0ACP) + NADPH => R-3-hydroxypalmitoyl-[acyl-carrier protein] + acyl carrier protein + CO2 + NADP+ in the cytosol. 3-hydroxy-palmetoyl-ACP synthesis, no gene assigned.
- 3-methylbutanoyl-ACP,isovaleryl-ACP + H+ + Malonyl-[acyl-carrier protein] => 5-methyl-3-oxo-hexanoyl-ACP + acyl carrier protein + CO2 in the cytosol. 3-methylbutanoyl-ACPmalonyl-[acyl-carrier-protein] C-acyltransferase (decarboxylating), encoded by 6666666.58932.peg.1473 and 6666666.58932.peg.232.
- 5-methyl-3-oxo-hexanoyl-ACP + H+ + NADPH <=> 5-methyl-3-hydroxy-hexanoyl-ACP + NADP+ in the cytosol. 5-methyl-3-oxo-hexanoyl-ACPNADP+ oxidoreductase, encoded by 6666666.58932.peg.585 or 6666666.58932.peg.78 or 6666666.58932.peg.234.
- 5-methyl-3-hydroxy-hexanoyl-ACP => 5-methyl-trans-hex-2-enoyl-ACP + H2O in the cytosol. 5-methyl-3-hydroxy-hexanoyl-ACP hydro-lyase, encoded by 6666666.58932.peg.1347.
- 5-methyl-trans-hex-2-enoyl-ACP + H+ + NADH => 5-methyl-hexanoyl-ACP + NAD+ in the cytosol. 5-methyl-trans-hex-2-enoyl-ACPNAD+ oxidoreductase (A-specific), encoded by 6666666.58932.peg.779.
- 5-methyl-hexanoyl-ACP + H+ + Malonyl-[acyl-carrier protein] => 7-methyl-3-oxo-octanoyl-ACP + acyl carrier protein + CO2 in the cytosol. 5-methyl-hexanoyl-ACPmalonyl-[acyl-carrier-protein] C-acyltransferase (decarboxylating), encoded by 6666666.58932.peg.1473 and 6666666.58932.peg.232.
- 7-methyl-3-oxo-octanoyl-ACP + H+ + NADPH <=> 7-methyl-3-hydroxy-octanoyl-ACP + NADP+ in the cytosol. 7-methyl-3-oxo-octanoyl-ACPNADP+ oxidoreductase, encoded by 6666666.58932.peg.585 or 6666666.58932.peg.78 or 6666666.58932.peg.234.
- 7-methyl-3-hydroxy-octanoyl-ACP => 7-methyl-trans-oct-2-enoyl-ACP + H2O in the cytosol. 7-methyl-3-hydroxy-octanoyl-ACP hydro-lyase, encoded by 6666666.58932.peg.1347.
- 7-methyl-trans-oct-2-enoyl-ACP + H+ + NADH => 7-methyl-octanoyl-ACP + NAD+ in the cytosol. 7-methyl-trans-oct-2-enoyl-ACPNAD+ oxidoreductase (A-specific), encoded by 6666666.58932.peg.779.
- 7-methyl-octanoyl-ACP + H+ + Malonyl-[acyl-carrier protein] => 9-methyl-3-oxo-decanoyl-ACP + acyl carrier protein + CO2 in the cytosol. 7-methyl-octanoyl-ACPmalonyl-[acyl-carrier-protein] C-acyltransferase (decarboxylating), encoded by 6666666.58932.peg.1473 and 6666666.58932.peg.232.
- 9-methyl-3-oxo-decanoyl-ACP + H+ + NADPH <=> 9-methyl-3-hydroxy-decanoyl-ACP + NADP+ in the cytosol. 9-methyl-3-oxo-decanoyl-ACPNADP+ oxidoreductase, encoded by 6666666.58932.peg.585 or 6666666.58932.peg.78 or 6666666.58932.peg.234.
- 9-methyl-3-hydroxy-decanoyl-ACP => 9-methyl-trans-dec-2-enoyl-ACP + H2O in the cytosol. 9-methyl-3-hydroxy-decanoyl-ACP hydro-lyase, encoded by 6666666.58932.peg.1347.
- 9-methyl-trans-dec-2-enoyl-ACP + H+ + NADH => 9-methyl-decanoyl-ACP + NAD+ in the cytosol. 9-methyl-trans-dec-2-enoyl-ACPNAD+ oxidoreductase (A-specific), encoded by 6666666.58932.peg.779.
- 9-methyl-decanoyl-ACP + H+ + Malonyl-[acyl-carrier protein] => 11-methyl-3-oxo-dodecanoyl-ACP + acyl carrier protein + CO2 in the cytosol. 9-methyl-decanoyl-ACPmalonyl-[acyl-carrier-protein] C-acyltransferase (decarboxylating), encoded by 6666666.58932.peg.1473 and 6666666.58932.peg.232.
- 11-methyl-3-oxo-dodecanoyl-ACP + H+ + NADPH <=> 11-methyl-3-hydroxy-dodecanoyl-ACP + NADP+ in the cytosol. 11-methyl-3-oxo-dodecanoyl-ACPNADP+ oxidoreductase, encoded by 6666666.58932.peg.585 or 6666666.58932.peg.78 or 6666666.58932.peg.234.
- 11-methyl-3-hydroxy-dodecanoyl-ACP => 11-methyl-trans-dodec-2-enoyl-ACP + H2O in the cytosol. 11-methyl-3-hydroxy-dodecanoyl-ACP hydro-lyase, encoded by 6666666.58932.peg.1347.
- 11-methyl-trans-dodec-2-enoyl-ACP + H+ + NADH => 11-methyl-dodecanoyl-ACP + NAD+ in the cytosol. 11-methyl-trans-dodec-2-enoyl-ACPNAD+ oxidoreductase (A-specific), encoded by 6666666.58932.peg.779.
- 11-methyl-dodecanoyl-ACP + H+ + Malonyl-[acyl-carrier protein] => 13-methyl-3-oxo-tetra-decanoyl-ACP + acyl carrier protein + CO2 in the cytosol. 11-methyl-dodecanoyl-ACPmalonyl-[acyl-carrier-protein] C-acyltransferase (decarboxylating), encoded by 6666666.58932.peg.1473 and 6666666.58932.peg.232.
- 13-methyl-3-oxo-tetra-decanoyl-ACP + H+ + NADPH <=> 13-methyl-3-hydroxy-tetra-decanoyl-ACP + NADP+ in the cytosol. 13-methyl-3-oxo-tetra-decanoyl-ACPNADP+ oxidoreductase, encoded by 6666666.58932.peg.585 or 6666666.58932.peg.78 or 6666666.58932.peg.234.
- 13-methyl-3-hydroxy-tetra-decanoyl-ACP => 13-methyl-trans-tetra-dec-2-enoyl-ACP + H2O in the cytosol. 13-methyl-3-hydroxy-tetra-decanoyl-ACP hydro-lyase, encoded by 6666666.58932.peg.1347.
- 13-methyl-trans-tetra-dec-2-enoyl-ACP + H+ + NADH => 13-methyl-tetra-decanoyl-ACP + NAD+ in the cytosol. 13-methyl-trans-tetra-dec-2-enoyl-ACPNAD+ oxidoreductase (A-specific), encoded by 6666666.58932.peg.779.
- 13-methyl-tetra-decanoyl-ACP + H+ + Malonyl-[acyl-carrier protein] => 15-methyl-3-oxo-hexa-decanoyl-ACP + acyl carrier protein + CO2 in the cytosol. 13-methyl-tetra-decanoyl-ACPmalonyl-[acyl-carrier-protein] C-acyltransferase (decarboxylating), encoded by 6666666.58932.peg.1473 and 6666666.58932.peg.232.
- 15-methyl-3-oxo-hexa-decanoyl-ACP + H+ + NADPH <=> 15-methyl-3-hydroxy-hexa-decanoyl-ACP + NADP+ in the cytosol. 15-methyl-3-oxo-hexa-decanoyl-ACPNADP+ oxidoreductase, encoded by 6666666.58932.peg.585 or 6666666.58932.peg.78 or 6666666.58932.peg.234.
- 15-methyl-3-hydroxy-hexa-decanoyl-ACP => 15-methyl-trans-hexa-dec-2-enoyl-ACP + H2O in the cytosol. 15-methyl-3-hydroxy-hexa-decanoyl-ACP hydro-lyase, encoded by 6666666.58932.peg.1347.
- 15-methyl-trans-hexa-dec-2-enoyl-ACP + H+ + NADH => 15-methyl-hexa-decanoyl-ACP + NAD+ in the cytosol. 15-methyl-trans-hexa-dec-2-enoyl-ACPNAD+ oxidoreductase (A-specific), encoded by 6666666.58932.peg.779.
- 2-methylbutanoyl-ACP,2-methylbutyryl-ACP + H+ + Malonyl-[acyl-carrier protein] => 4-methyl-3-oxo-hexanoyl-ACP + acyl carrier protein + CO2 in the cytosol. 4-methyl-3-oxo-hexanoyl-ACPmalonyl-[acyl-carrier-protein] C-acyltransferase (decarboxylating), encoded by 6666666.58932.peg.1473 and 6666666.58932.peg.232.
- 4-methyl-3-oxo-hexanoyl-ACP + H+ + NADPH <=> 4-methyl-3-hydroxy-hexanoyl-ACP + NADP+ in the cytosol. 4-methyl-3-oxo-hexanoyl-ACPNADP+ oxidoreductase, encoded by 6666666.58932.peg.585 or 6666666.58932.peg.78 or 6666666.58932.peg.234.
- 4-methyl-3-hydroxy-hexanoyl-ACP => 4-methyl-trans-hex-2-enoyl-ACP + H2O in the cytosol. 4-methyl-3-hydroxy-hexanoyl-ACP hydro-lyase, encoded by 6666666.58932.peg.1347.
- 4-methyl-trans-hex-2-enoyl-ACP + H+ + NADH => 4-methyl-hexanoyl-ACP + NAD+ in the cytosol. 4-methyl-trans-hex-2-enoyl-ACPNAD+ oxidoreductase (A-specific), encoded by 6666666.58932.peg.779.
- 4-methyl-hexanoyl-ACP + H+ + Malonyl-[acyl-carrier protein] => 6-methyl-3-oxo-octanoyl-ACP + acyl carrier protein + CO2 in the cytosol. 4-methyl-hexanoyl-ACPmalonyl-[acyl-carrier-protein] C-acyltransferase (decarboxylating), encoded by 6666666.58932.peg.1473 and 6666666.58932.peg.232.
- 6-methyl-3-oxo-octanoyl-ACP + H+ + NADPH <=> 6-methyl-3-hydroxy-octanoyl-ACP + NADP+ in the cytosol. 6-methyl-3-oxo-octanoyl-ACPNADP+ oxidoreductase, encoded by 6666666.58932.peg.585 or 6666666.58932.peg.78 or 6666666.58932.peg.234.
- 6-methyl-3-hydroxy-octanoyl-ACP => 6-methyl-trans-oct-2-enoyl-ACP + H2O in the cytosol. 6-methyl-3-hydroxy-octanoyl-ACP hydro-lyase, encoded by 6666666.58932.peg.1347.
- 6-methyl-trans-oct-2-enoyl-ACP + H+ + NADH => 6-methyl-octanoyl-ACP + NAD+ in the cytosol. 6-methyl-trans-oct-2-enoyl-ACPNAD+ oxidoreductase (A-specific), encoded by 6666666.58932.peg.779.
- 6-methyl-octanoyl-ACP + H+ + Malonyl-[acyl-carrier protein] => 8-methyl-3-oxo-decanoyl-ACP + acyl carrier protein + CO2 in the cytosol. 6-methyl-octanoyl-ACPmalonyl-[acyl-carrier-protein] C-acyltransferase (decarboxylating), encoded by 6666666.58932.peg.1473 and 6666666.58932.peg.232.
- 8-methyl-3-oxo-decanoyl-ACP + H+ + NADPH <=> 8-methyl-3-hydroxy-decanoyl-ACP + NADP+ in the cytosol. 8-methyl-3-oxo-decanoyl-ACPNADP+ oxidoreductase, encoded by 6666666.58932.peg.585 or 6666666.58932.peg.78 or 6666666.58932.peg.234.
- 8-methyl-3-hydroxy-decanoyl-ACP => 8-methyl-trans-dec-2-enoyl-ACP + H2O in the cytosol. 8-methyl-3-hydroxy-decanoyl-ACP hydro-lyase, encoded by 6666666.58932.peg.1347.
- 8-methyl-trans-dec-2-enoyl-ACP + H+ + NADH => 8-methyl-decanoyl-ACP + NAD+ in the cytosol. 8-methyl-trans-dec-2-enoyl-ACPNAD+ oxidoreductase (A-specific), encoded by 6666666.58932.peg.779.
- 8-methyl-decanoyl-ACP + H+ + Malonyl-[acyl-carrier protein] => 10-methyl-3-oxo-dodecanoyl-ACP + acyl carrier protein + CO2 in the cytosol. 8-methyl-decanoyl-ACPmalonyl-[acyl-carrier-protein] C-acyltransferase (decarboxylating), encoded by 6666666.58932.peg.1473 and 6666666.58932.peg.232.
- 10-methyl-3-oxo-dodecanoyl-ACP + H+ + NADPH <=> 10-methyl-3-hydroxy-dodecanoyl-ACP + NADP+ in the cytosol. 10-methyl-3-oxo-dodecanoyl-ACPNADP+ oxidoreductase, encoded by 6666666.58932.peg.585 or 6666666.58932.peg.78 or 6666666.58932.peg.234.
- 10-methyl-3-hydroxy-dodecanoyl-ACP => 10-methyl-trans-dodec-2-enoyl-ACP + H2O in the cytosol. 10-methyl-3-hydroxy-dodecanoyl-ACP hydro-lyase, encoded by 6666666.58932.peg.1347.
- 10-methyl-trans-dodec-2-enoyl-ACP + H+ + NADH => 10-methyl-dodecanoyl-ACP + NAD+ in the cytosol. 10-methyl-trans-dodec-2-enoyl-ACPNAD+ oxidoreductase (A-specific), encoded by 6666666.58932.peg.779.
- 10-methyl-dodecanoyl-ACP + H+ + Malonyl-[acyl-carrier protein] => 12-methyl-3-oxo-tetra-decanoyl-ACP + acyl carrier protein + CO2 in the cytosol. 10-methyl-dodecanoyl-ACPmalonyl-[acyl-carrier-protein] C-acyltransferase (decarboxylating), encoded by 6666666.58932.peg.1473 and 6666666.58932.peg.232.
- 12-methyl-3-oxo-tetra-decanoyl-ACP + H+ + NADPH <=> 12-methyl-3-hydroxy-tetra-decanoyl-ACP + NADP+ in the cytosol. 12-methyl-3-oxo-tetra-decanoyl-ACPNADP+ oxidoreductase, encoded by 6666666.58932.peg.585 or 6666666.58932.peg.78 or 6666666.58932.peg.234.
- 12-methyl-3-hydroxy-tetra-decanoyl-ACP => 12-methyl-trans-tetra-dec-2-enoyl-ACP + H2O in the cytosol. 12-methyl-3-hydroxy-tetra-decanoyl-ACP hydro-lyase, encoded by 6666666.58932.peg.1347.
- 12-methyl-trans-tetra-dec-2-enoyl-ACP + H+ + NADH => 12-methyl-tetra-decanoyl-ACP + NAD+ in the cytosol. 12-methyl-trans-tetra-dec-2-enoyl-ACPNAD+ oxidoreductase (A-specific), encoded by 6666666.58932.peg.779.
- 12-methyl-tetra-decanoyl-ACP + H+ + Malonyl-[acyl-carrier protein] => 14-methyl-3-oxo-hexa-decanoyl-ACP + acyl carrier protein + CO2 in the cytosol. 12-methyl-tetra-decanoyl-ACPmalonyl-[acyl-carrier-protein] C-acyltransferase (decarboxylating), encoded by 6666666.58932.peg.1473 and 6666666.58932.peg.232.
- 14-methyl-3-oxo-hexa-decanoyl-ACP + H+ + NADPH <=> 14-methyl-3-hydroxy-hexa-decanoyl-ACP + NADP+ in the cytosol. 14-methyl-3-oxo-hexa-decanoyl-ACPNADP+ oxidoreductase, encoded by 6666666.58932.peg.585 or 6666666.58932.peg.78 or 6666666.58932.peg.234.
- 14-methyl-3-hydroxy-hexa-decanoyl-ACP => 14-methyl-trans-hexa-dec-2-enoyl-ACP + H2O in the cytosol. 14-methyl-3-hydroxy-hexa-decanoyl-ACP hydro-lyase, encoded by 6666666.58932.peg.1347.
- 14-methyl-trans-hexa-dec-2-enoyl-ACP + H+ + NADH => 14-methyl-hexa-decanoyl-ACP + NAD+ in the cytosol. 14-methyl-trans-hexa-dec-2-enoyl-ACPNAD+ oxidoreductase (A-specific), encoded by 6666666.58932.peg.779.
- H+ + NADH + trans-Oct-2-enoyl-CoA => NAD+ + Octanoyl-CoA (n-C8:0CoA) in the cytosol. acyl-CoA dehydrogenase (octanoyl-CoA), reversed, encoded by 6666666.58932.peg.1161.
- trans-Dec-2-enoyl-CoA + H+ + NADH => Decanoyl-CoA (n-C10:0CoA) + NAD+ in the cytosol. acyl-CoA dehydrogenase (decanoyl-CoA), reversed, encoded by 6666666.58932.peg.1161.
- trans-Dodec-2-enoyl-CoA + H+ + NADH => Dodecanoyl-CoA (n-C12:0CoA) + NAD+ in the cytosol. acyl-CoA dehydrogenase (dodecanoyl-CoA), reversed, encoded by 6666666.58932.peg.1161.
- H+ + NADH + trans-Tetradec-2-enoyl-CoA => NAD+ + Tetradecanoyl-CoA (n-C14:0CoA) in the cytosol. acyl-CoA dehydrogenase (tetradecanoyl-CoA), reversed, encoded by 6666666.58932.peg.1161.
- ATP + CoA + tetradecanoate (n-C14:0) <=> AMP + Diphosphate + Tetradecanoyl-CoA (n-C14:0CoA) in the cytosol. fatty-acid--CoA ligase (tetradecanoate), encoded by 6666666.58932.peg.1690.
- H+ + trans-Hexadec-2-enoyl-CoA + NADH => NAD+ + Palmitoyl-CoA (n-C16:0CoA) in the cytosol. acyl-CoA dehydrogenase (hexadecanoyl-CoA), irreversible, encoded by 6666666.58932.peg.1161.
- ATP + CoA + Hexadecanoate (n-C16:0) <=> AMP + Palmitoyl-CoA (n-C16:0CoA) + Diphosphate in the cytosol. fatty-acid--CoA ligase (hexadecanoate) (EC 6.2.1.3), encoded by 6666666.58932.peg.1690.
- ATP + CoA + Hexadecenoate (n-C16:1) <=> AMP + Hexadecenoyl-CoA (n-C16:1CoA) + Diphosphate in the cytosol. Fatty-Acid- Coenzyme A Ligase (Hexadecenoate), encoded by 6666666.58932.peg.1690.
- ATP + CoA + octadecanoate (n-C18:0) <=> AMP + Diphosphate + Stearoyl-CoA (n-C18:0CoA) in the cytosol. fatty-acid--CoA ligase (octadecanoate) (EC 6.2.1.3), encoded by 6666666.58932.peg.1690.
- ATP + CoA + octadecenoate (n-C18:1) <=> AMP + Octadecenoyl-CoA (n-C18:1CoA) + Diphosphate in the cytosol. fatty-acid--CoA ligase (octadecenoate), encoded by 6666666.58932.peg.1690.
- ATP + CoA + Fatty acid (Anteiso-C15:0) <=> fa4coa,Anteiso-C15:0 CoA Anteisopentadecanoyl-CoA + AMP + Diphosphate in the cytosol. fatty-acid--CoA ligase (ANTEISO15), encoded by 6666666.58932.peg.1690.
- ATP + CoA + Fatty acid (Anteiso-C17:0) <=> fa12coa,Anteiso-C17:0 CoA Anteisoheptadecanoyl-CoA + AMP + Diphosphate in the cytosol. fatty-acid--CoA ligase (ANTEISO17), encoded by 6666666.58932.peg.1690.
- ATP + CoA + Fatty acid (Iso-C14:0) <=> AMP + fa1coa,Iso-C14:0 CoA Isotetradecanoyl-CoA + Diphosphate in the cytosol. fatty-acid--CoA ligase (ISO14), encoded by 6666666.58932.peg.1690.
- ATP + CoA + Fatty acid (Iso-C15:0) <=> AMP + fa3coa,Iso-C15:0 CoA Isopentadecanoyl-CoA + Diphosphate in the cytosol. fatty-acid--CoA ligase (ISO15), encoded by 6666666.58932.peg.1690.
- ATP + CoA + Fatty acid (iso-C16:0) <=> AMP + fa6coa,Iso-C16:0 CoA Isohexadecanoyl-CoA + Diphosphate in the cytosol. fatty-acid--CoA ligase (ISO16), encoded by 6666666.58932.peg.1690.
- ATP + CoA + Fatty acid (Iso-C17:0) <=> AMP + fa11coa, Iso-C17:0 CoA Isoheptadecanoyl-CoA + Diphosphate in the cytosol. fatty-acid--CoA ligase (ISO17), encoded by 6666666.58932.peg.1690.
- Acetyl-ACP + H+ + Malonyl-[acyl-carrier protein] => acyl carrier protein + Acetoacetyl-ACP + CO2 in the cytosol. beta-ketoacyl-ACP synthase (EC 2.3.1.-, 2.3.1.179, 2.3.1.180), encoded by 6666666.58932.peg.1473 and 6666666.58932.peg.232.
- Acetoacetyl-ACP + H+ + NADPH <=> (3R)-3-Hydroxyacyl-[acyl-carrier protein] + NADP+ in the cytosol. 3-oxoacyl-[acyl-carrier-protein] reductase (n-C4:0) (EC 1.1.1.100), encoded by 6666666.58932.peg.585 or 6666666.58932.peg.78 or 6666666.58932.peg.234.
- (3R)-3-Hydroxyacyl-[acyl-carrier protein] => But-2-enoyl-[acyl-carrier protein] + H2O in the cytosol. 3-hydroxyacyl-[acyl-carrier-protein] dehydratase (n-C4:0) (EC 4.2.1.58), encoded by 6666666.58932.peg.1347.
- But-2-enoyl-[acyl-carrier protein] + H+ + NADH => Butyryl-ACP (n-C4:0ACP) + NAD+ in the cytosol. enoyl-[acyl-carrier-protein] reductase (NADH) (n-C4:0) (EC 2.3.1.-), encoded by 6666666.58932.peg.779.
- Butyryl-ACP (n-C4:0ACP) + H+ + Malonyl-[acyl-carrier protein] => 3-Oxohexanoyl-[acyl-carrier protein] + acyl carrier protein + CO2 in the cytosol. 3-oxoacyl-[acyl-carrier-protein] synthase (n-C6:0) (EC 2.3.1.86), encoded by 6666666.58932.peg.1473 and 6666666.58932.peg.232.
- 3-Oxohexanoyl-[acyl-carrier protein] + H+ + NADPH <=> (R)-3-Hydroxyhexanoyl-[acyl-carrier protein] + NADP+ in the cytosol. 3-oxoacyl-[acyl-carrier-protein] reductase (n-C6:0) (EC 1.1.1.100, 2.3.1.-, 2.3.1.85), encoded by 6666666.58932.peg.585 or 6666666.58932.peg.78 or 6666666.58932.peg.234.
- (R)-3-Hydroxyhexanoyl-[acyl-carrier protein] => H2O + trans-Hex-2-enoyl-[acyl-carrier protein] in the cytosol. 3-hydroxyacyl-[acyl-carrier-protein] dehydratase (n-C6:0) (EC 2.3.1.-, 2.3.1.85, 2.3.1.86), encoded by 6666666.58932.peg.1347.
- H+ + NADH + trans-Hex-2-enoyl-[acyl-carrier protein] => Hexanoyl-ACP (n-C6:0ACP) + NAD+ in the cytosol. enoyl-[acyl-carrier-protein] reductase (NADH) (n-C6:0) (EC 2.3.1.-), encoded by 6666666.58932.peg.779.
- H+ + Hexanoyl-ACP (n-C6:0ACP) + Malonyl-[acyl-carrier protein] => 3-Oxooctanoyl-[acyl-carrier protein] + acyl carrier protein + CO2 in the cytosol. 3-oxoacyl-[acyl-carrier-protein] synthase (n-C8:0) (EC 2.3.1.86), encoded by 6666666.58932.peg.1473 and 6666666.58932.peg.232.
- 3-Oxooctanoyl-[acyl-carrier protein] + H+ + NADPH <=> (R)-3-Hydroxyoctanoyl-[acyl-carrier protein] + NADP+ in the cytosol. 3-oxoacyl-[acyl-carrier-protein] reductase (n-C8:0) (EC 1.1.1.100, 2.3.1.-, 2.3.1.85), encoded by 6666666.58932.peg.585 or 6666666.58932.peg.78 or 6666666.58932.peg.234.
- (R)-3-Hydroxyoctanoyl-[acyl-carrier protein] => H2O + trans-Oct-2-enoyl-[acyl-carrier protein] in the cytosol. 3-hydroxyacyl-[acyl-carrier-protein] dehydratase (n-C8:0) (EC 2.3.1.-, 2.3.1.85, 2.3.1.86), encoded by 6666666.58932.peg.1347.
- H+ + NADH + trans-Oct-2-enoyl-[acyl-carrier protein] => NAD+ + Octanoyl-ACP (n-C8:0ACP) in the cytosol. enoyl-[acyl-carrier-protein] reductase (NADH) (n-C8:0) (EC 2.3.1.-), encoded by 6666666.58932.peg.779.
- H+ + Malonyl-[acyl-carrier protein] + Octanoyl-ACP (n-C8:0ACP) => 3-Oxodecanoyl-[acyl-carrier protein] + acyl carrier protein + CO2 in the cytosol. 3-oxoacyl-[acyl-carrier-protein] synthase (n-C10:0) (EC 2.3.1.86), encoded by 6666666.58932.peg.1473 and 6666666.58932.peg.232.
- 3-Oxodecanoyl-[acyl-carrier protein] + H+ + NADPH <=> (R)-3-Hydroxydecanoyl-[acyl-carrier protein] + NADP+ in the cytosol. 3-oxoacyl-[acyl-carrier-protein] reductase (n-C10:0) (EC 1.1.1.100, 2.3.1.-, 2.3.1.85), encoded by 6666666.58932.peg.585 or 6666666.58932.peg.78 or 6666666.58932.peg.234.
- (R)-3-Hydroxydecanoyl-[acyl-carrier protein] => H2O + trans-Dec-2-enoyl-[acyl-carrier protein] in the cytosol. 3-hydroxyacyl-[acyl-carrier-protein] dehydratase (n-C10:0) (EC 2.3.1.-, 2.3.1.85, 2.3.1.86), encoded by 6666666.58932.peg.1347.
- H+ + NADH + trans-Dec-2-enoyl-[acyl-carrier protein] => Decanoyl-ACP (n-C10:0ACP) + NAD+ in the cytosol. enoyl-[acyl-carrier-protein] reductase (NADH) (n-C10:0) (EC 2.3.1.-), encoded by 6666666.58932.peg.779.
- Decanoyl-ACP (n-C10:0ACP) + H+ + Malonyl-[acyl-carrier protein] => 3-Oxododecanoyl-[acyl-carrier protein] + acyl carrier protein + CO2 in the cytosol. 3-oxoacyl-[acyl-carrier-protein] synthase (n-C12:0) (EC 2.3.1.86), encoded by 6666666.58932.peg.1473 and 6666666.58932.peg.232.
- 3-Oxododecanoyl-[acyl-carrier protein] + H+ + NADPH <=> (R)-3-Hydroxydodecanoyl-[acyl-carrier protein] + NADP+ in the cytosol. 3-oxoacyl-[acyl-carrier-protein] reductase (n-C12:0) (EC 1.1.1.100, 2.3.1.-, 2.3.1.85), encoded by 6666666.58932.peg.585 or 6666666.58932.peg.78 or 6666666.58932.peg.234.
- (R)-3-Hydroxydodecanoyl-[acyl-carrier protein] => H2O + trans-Dodec-2-enoyl-[acyl-carrier protein] in the cytosol. 3-hydroxyacyl-[acyl-carrier-protein] dehydratase (n-C12:0) (EC 2.3.1.-, 2.3.1.85, 2.3.1.86), encoded by 6666666.58932.peg.1347.
- H+ + NADH + trans-Dodec-2-enoyl-[acyl-carrier protein] => Dodecanoyl-ACP (n-C12:0ACP) + NAD+ in the cytosol. enoyl-[acyl-carrier-protein] reductase (NADH) (n-C12:0) (EC 2.3.1.-), encoded by 6666666.58932.peg.779.